iCN718 strain model 470.2917: GLN transport
Organism: Acinetobacter baumannii strain 470.2917
3 reactions.

reaction | equation | compartment | EC | gene rule | PMID
GLNt: L-glutamine transport via diffusion | L-Glutamine [extracellular space] => L-Glutamine [cytosol] | several | - | - | -
GLNabc: L-glutamine transport via ABC system | ATP C10H12N5O13P3 [cytosol] + L-Glutamine [extracellular space] + H2O [cytosol] => ADP C10H12N5O10P2 [cytosol] + L-Glutamine [cytosol] + H+ [cytosol] + Phosphate [cytosol] | several | 3.6.3.21 | - | -
GLNt2r: L glutamine reversible transport via proton symport | L-Glutamine [extracellular space] + H+ [extracellular space] => L-Glutamine [cytosol] + H+ [cytosol] | several | - | - | -